Acarbose and validamycin biosynthesis - Methylomonas sp. DH-1
KEGG pathway mdh00525
Organism: Methylomonas sp. DH-1 (Prokaryotes > Bacteria > other Gammaproteobacteria > Methylomonas)
The steps and any description are KEGG's general ones. This genome's genes are matched to them by orthology.
Class: Metabolism > Biosynthesis of other secondary metabolites

Reactions
- D-Glucose 1-phosphate => dTDP-glucose. dTTP + D-Glucose 1-phosphate <=> Diphosphate + dTDP-glucose (R02328, EC 2.7.7.24). Catalysed by glucose-1-phosphate thymidylyltransferase: AYM39_15270.
- dTDP-glucose => dTDP-4-oxo-6-deoxy-D-glucose. dTDP-glucose <=> dTDP-4-oxo-6-deoxy-D-glucose + H2O (R06513, EC 4.2.1.46). Catalysed by dTDP-glucose 4,6-dehydratase: AYM39_15280.

Compounds on the reference map, across all species
D-Glucose 1-phosphate; dTDP-glucose; dTDP-4-amino-4,6-dideoxy-D-glucose; Acarbose; dTDP-4-oxo-6-deoxy-D-glucose; Validamycin A; 2-epi-5-epi-Valiolone; 2-epi-5-epi-Valiolone 7-phosphate; 5-epi-Valiolone 7-phosphate; 5-epi-Valiolone; 2-Keto-5-epi-valiolone; Valienone; Valienone 7-phosphate; Salbostatin; Cetoniacytone A; Validoxylamine A; alpha-D-Sedoheptulopyranose 7-phosphate; Acarbose 7IV-phosphate; 5-epi-Valiolol 7-phosphate; 1-epi-Valienol 7-phosphate; 1,7-Diphospho-1-epi-valienol; NDP-1-epi-valienol 7-phosphate; dTDP-acarviose-7-phosphate; 1-epi-Valienol 1-phosphate; NDP-1-epi-valienol; Salbostatin 6'-phosphate; Validamine 7-phosphate; Validone 7-phosphate; Validoxylamine A 7'-phosphate; 2-Amino-5-epi-valiolone; 2-Aminovalienone; Cetoniacytone B; Validamycin B; Valienol 1-phosphate; GDP-valienol; Valienol 7-phosphate

Related pathways
- Pentose phosphate pathway; Amino sugar and nucleotide sugar metabolism
